SRR9274844.asm1 (Gibbons-Lab/2021_microbiome_course_data): Reactions with no subsystem
Organism: an organism or community that the file does not name
63 reactions and 59 genes.

1. Aryl alcohol dehydrogenase (AALDH)
   NADH + Phenylacetaldehyde ⇌ NAD+ + Phenylethyl alcohol  (cytosol)
   Genes: k141_1735_8

2. Acyl-CoA dehydrogenase (decanoyl-CoA) (ACOAD4), EC 1.3.99.3
   Decanoyl-CoA (n-C10:0CoA) + NAD+ → Trans-Dec-2-enoyl-CoA + H+ + NADH  (cytosol)
   Genes: k141_173_20

3. Acyl-CoA dehydrogenase (dodecanoyl-CoA) (ACOAD5)
   Dodecanoyl-CoA (n-C12:0CoA) + NAD+ → Trans-Dodec-2-enoyl-CoA + H+ + NADH  (cytosol)
   Genes: k141_173_20

4. Aconitase I (ACONTa_1)
   Citrate ⇌ Cis-Aconitate + H2O  (cytosol)
   Genes: k141_1784_19

5. Aconitase II (ACONTb_1)
   Cis-Aconitate + H2O ⇌ Isocitrate  (cytosol)
   Genes: k141_1784_19

6. Phosphoadenylyl selenate reductase  thioredoxin (ADSELR)
   3'-Phosphoadenylylselenate + Reduced thioredoxin → 2 H+ + Adenosine 3',5'-bisphosphate + Selenite + Oxidized thioredoxin  (cytosol)
   Genes: k141_1093_14 or k141_1380_63 or k141_473_17

7. Phosphoribosylaminoimidazole carboxylase (AIRCra)
   5-amino-1-(5-phospho-D-ribosyl)imidazole + ATP + CO2 + H2O → 5-Carboxyamino-1-(5-phospho-D-ribosyl)imidazole + ADP + 2 H+ + Phosphate  (cytosol)
   Genes: k141_107_79

8. Phosphoribosylaminoimidazole carboxymutase (AIRCrb)
   5-Carboxyamino-1-(5-phospho-D-ribosyl)imidazole → 5-amino-1-(5-phospho-D-ribosyl)imidazole-4-carboxylate  (cytosol)
   Genes: k141_107_78

9. Alcohol dehydrogenase  forward rxn  ethanol   acetaldehyde (ALCDpp)
   Ethanol + Pyrroloquinoline-quinone → Acetaldehyde + Reduced pyrroloquinoline-quinone  (periplasm)
   Genes: k141_1182_43

10. Anthranilate synthase (NH3) (ANSN)
   Chorismate + Ammonia → Anthranilate + H2O + Pyruvate  (cytosol)
   Genes: k141_1048_23 and k141_43_33

11. Pyruvate acetaldehydetransferase (decarboxylating) (ACLSa_1)
   2 H+ + Pyruvate + Thiamine diphosphate → 2-(alpha-Hydroxyethyl)thiamine diphosphate + CO2  (cytosol)
   Genes: k141_1653_33 and k141_1653_34 and k141_70_1

12. 2-aceto-2-hydroxybutanoate synthase (ACHBS2)
   2-(alpha-Hydroxyethyl)thiamine diphosphate + 2-Oxobutanoate → (S)-2-Aceto-2-hydroxybutanoate + H+ + Thiamine diphosphate  (cytosol)
   Genes: k141_1653_33 and k141_1653_34 and k141_70_1

13. PDC
   2-(alpha-Hydroxyethyl)thiamine diphosphate ⇌ Acetaldehyde + Thiamine diphosphate  (cytosol)

14. Biomass reaction (Growth)
   0.000223 10-Formyltetrahydrofolate + 0.513689 L-Alanine + 0.000223 S-Adenosyl-L-methionine + 0.295792 L-Arginine + 0.241055 L-Asparagine + 0.241055 L-Aspartate + 54.1248 ATP + 0.005205 Calcium + 0.005205 Chloride + 0.000576 CoA + 0.0001 Co2+ + 0.133508 CTP + 0.000709 Copper + 0.09158 L-Cysteine + 0.026166 DATP + 0.027017 DCTP + 0.027017 DGTP + 0.026166 DTTP + 0.000223 FAD + 0.006715 Fe2+ + 0.007808 Iron (Fe3+) + 0.26316 L-Glutamine + 0.26316 L-Glutamate + 0.612638 Glycine + 0.215096 GTP + 48.6015 H2O + 0.094738 L-Histidine + 0.290529 L-Isoleucine + 0.195193 Potassium + 0.450531 L-Leucine + 0.343161 L-Lysine + 0.153686 L-Methionine + 0.008675 Magnesium + 0.000223 5,10-Methylenetetrahydrofolate + 0.000691 Manganese + 0.0001 Menaquinol 8 + 0.001831 NAD+ + 0.000447 NADP+ + 0.185265 L-Phenylalanine + 0.221055 L-Proline + 0.000223 Pyridoxal 5'-phosphate + 0.000223 Riboflavin C17H20N4O6 + 0.215792 L-Serine + 0.004338 Sulfate + 0.000223 5,6,7,8-Tetrahydrofolate + 0.000223 Thiamine diphosphate + 0.253687 L-Threonine + 0.056843 L-Tryptophan + 0.137896 L-Tyrosine + 0.1 Undecaprenyl-diphospho-N-acetylmuramoyl-(N-acetylglucosamine)-L-ala-D-glu-meso-2,6-diaminopimeloyl-D-ala-D-ala + 0.144104 UTP + 0.423162 L-Valine + 0.000341 Zinc → 53.95 ADP + 53.95 H+ + 53.9457 Phosphate + 0.773903 Diphosphate  (cytosol)

15. Acetolactate synthase (ACLSb_1)
   2-(alpha-Hydroxyethyl)thiamine diphosphate + Pyruvate → (S)-2-Acetolactate + H+ + Thiamine diphosphate  (cytosol)
   Genes: k141_1653_33 and k141_1653_34 and k141_70_1

16. L-alanine dehydrogenase (ALAD_L2)
   2 H+ + NADH + Ammonia + Pyruvate → L-Alanine + H2O + NAD+  (cytosol)
   Genes: k141_162_32

17. L-asparaginase (ASNN_1)
   L-Asparagine + H2O → L-Aspartate + H+ + Ammonia  (cytosol)
   Genes: k141_1684_18

18. L-aspartate oxidase (deaminating; oxaloacetate) (ASPO5_2)
   L-Aspartate + H2O + O2 → Hydrogen peroxide + H+ + Ammonia + Oxaloacetate  (cytosol)
   Genes: k141_1380_55

19. Catalase  periplasm (CATpp)
   2 Hydrogen peroxide → 2 H2O + O2  (periplasm)
   Genes: k141_1634_40

20. Carbamate kinase (CBMK4)
   ATP + CO2 + Ammonia → ADP + Carbamoyl phosphate + H+  (cytosol)
   Genes: k141_1855_7

21. CTP synthase (NH3) (CTPS1_2)
   ATP + Ammonia + UTP → ADP + CTP + H+ + Phosphate  (cytosol)
   Genes: k141_383_1

22. Dihydromonapterin reductase (DHMPTRx)
   Dihydromonapterin + H+ + NADH → NAD+ + Tetrahydromonapterin  (cytosol)
   Genes: k141_250_19

23. Diaminohydroxyphosphoribosylaminopyrimidine deaminase (DHPPDA_2)
   2 5 Diamino 6 hydroxy 4 5 phosphoribosylamino pyrimidine + H2O → 5-Amino-6-(5'-phosphoribosylamino)uracil + Ammonia  (cytosol)
   Genes: k141_1770_33

24. FGFT
   N2-Formyl-N1-(5-phospho-D-ribosyl)glycinamide + 2 H+ + 5,6,7,8-Tetrahydrofolate → N1-(5-Phospho-D-ribosyl)glycinamide + H2O + 5,10-Methenyltetrahydrofolate  (cytosol)
   Genes: k141_1169_32 or k141_1696_59

25. Flavodoxin reductase (NADPH) (FLDR), EC 1.19.1.1
   Flavodoxin (oxidized) - obsolete + H+ + NADPH → Flavodoxin (reduced) - obsolete + NADP+  (cytosol)
   Genes: (k141_1762_10 and k141_678_26) or (k141_240_20 and k141_678_26)

26. Fumarate reductase NADH (FRDx)
   Fumarate + H+ + NADH → NAD+ + Succinate  (cytosol)
   Genes: k141_1469_69

27. Aldose 1 epimerase (GALM)
   D-Galactose ⇌ Alpha D galactose  (cytosol)
   Genes: k141_21_127

28. Galactokinase (GALK2)
   Alpha D galactose + ATP → ADP + Alpha-D-Galactose 1-phosphate + H+  (cytosol)
   Genes: k141_77_44

29. Carboxylic acid dissociation (H2CO3D2)
   H+ + Bicarbonate ⇌ Carbonic acid  (cytosol)
   Genes: none (spontaneous)

30. Histidinol dehydrogenase (HISTDa_1)
   L-Histidinol + NAD+ → 2 H+ + L-Histidinal + NADH  (cytosol)
   Genes: k141_783_231

31. Histidinal dehydrogenase (HISTDb_1)
   H2O + L-Histidinal + NAD+ → H+ + L-Histidine + NADH  (cytosol)
   Genes: k141_783_231

32. Hydroxymethylbilane synthase (HMBS_1)
   H2O + 4 Porphobilinogen → 4 H+ + Hydroxymethylbilane + 4 Ammonia  (cytosol)
   Genes: k141_473_39

33. 2--hydroxyphenylacetate hydroxylase (HPHACA)
   2-Hydroxyphenylacetate + H+ + NADH + O2 → H2O + Homogentisate + NAD+  (cytosol)

34. Malolactic enzyme (MALLAC)
   H+ + L-Malate → CO2 + L-Lactate  (cytosol)
   Genes: k141_1735_7

35. 2C-methyl-D-erythritol 2,4 cyclodiphosphate dehydratase (FRDX) (MECDPDH3_syn)
   2-C-methyl-D-erythritol 2,4-cyclodiphosphate + 2 Reduced ferredoxin + H+ → 2 Oxidized ferredoxin + 1-hydroxy-2-methyl-2-(E)-butenyl 4-diphosphate + H2O  (cytosol)
   Genes: k141_571_16

36. NADH peroxidase (NADHPO), EC 1.11.1.1
   Hydrogen peroxide + H+ + NADH → 2 H2O + NAD+  (cytosol)
   Genes: k141_1095_1 or (k141_273_10 and k141_273_9)

37. Ferredoxin-Nitrite Reductase (NOR_syn_1)
   6 Reduced ferredoxin + 7 H+ + Nitrite → 6 Oxidized ferredoxin + 2 H2O + Ammonia  (cytosol)
   Genes: k141_1469_75

38. NADH oxidase (NOX), EC 1.6.3.1, 1.6.3.3
   H+ + NADH + O2 → Hydrogen peroxide + NAD+  (cytosol)
   Genes: k141_1095_1 or k141_1555_32 or (k141_77_50 and k141_77_51)

39. Phosphonate hydrogenase (periplasm) (PPTHpp)
   H2O + Phosphonate → Hydrogen + Phosphate  (periplasm)
   Genes: k141_1738_22

40. Prenyl transferase (PREN)
   Farnesyl diphosphate + 4 Isopentenyl diphosphate → All-trans-Heptaprenyl diphosphate + 4 Diphosphate  (cytosol)
   Genes: k141_1_20

41. L-threonine deaminase (THRD_L_1)
   L-Threonine → 2-Oxobutanoate + H+ + Ammonia  (cytosol)
   Genes: k141_473_9

42. Thymidine kinase GTPThymidine (TMDK2)
   GTP + Thymidine → DTMP + GDP + H+  (cytosol)
   Genes: k141_555_2

43. Tryptophan synthase (TRPS3_1)
   C'-(3-Indolyl)-glycerol 3-phosphate → Glyceraldehyde 3-phosphate + Indole  (cytosol)
   Genes: k141_1076_8 and k141_43_34

44. Tryptophan synthase (TRPS2_1)
   Indole + L-Serine ⇌ H2O + L-Tryptophan  (cytosol)
   Genes: k141_1076_8 and k141_43_34

45. Aromatic amino acid aminotransferase phenylalanine (araphe3)
   Indolepyruvate + L-Phenylalanine ⇌ Phenylpyruvate + L-Tryptophan  (cytosol)
   Genes: k141_1773_35

46. Aromatic amino acid aminotransferase phenylalanine (araphe1)
   4-Methyl-2-oxopentanoate + L-Phenylalanine ⇌ L-Leucine + Phenylpyruvate  (cytosol)
   Genes: k141_1773_35

47. Aromatic amino acid aminotransferase tryptophan (aratry1)
   4-Methyl-2-oxopentanoate + L-Tryptophan ⇌ Indolepyruvate + L-Leucine  (cytosol)
   Genes: k141_1773_35

48. Aromatic amino acid aminotransferase tryptophan (aratry2)
   (S)-3-Methyl-2-oxopentanoate + L-Tryptophan ⇌ L-Isoleucine + Indolepyruvate  (cytosol)
   Genes: k141_1773_35

49. Aromatic amino acid aminotransferase phenylalanine (araphe2)
   (S)-3-Methyl-2-oxopentanoate + L-Phenylalanine ⇌ L-Isoleucine + Phenylpyruvate  (cytosol)
   Genes: k141_1773_35

50. Aromatic amino acid aminotransferase tyrosine (aratyr2)
   (S)-3-Methyl-2-oxopentanoate + L-Tyrosine ⇌ 3-(4-Hydroxyphenyl)pyruvate + L-Isoleucine  (cytosol)
   Genes: k141_1773_35

51. Aromatic amino acid aminotransferase tyrosine (aratyr1)
   4-Methyl-2-oxopentanoate + L-Tyrosine ⇌ 3-(4-Hydroxyphenyl)pyruvate + L-Leucine  (cytosol)
   Genes: k141_1773_35

52. Aromatic amino acid aminotransferase tyrosine (aratyr3)
   Phenylpyruvate + L-Tyrosine ⇌ 3-(4-Hydroxyphenyl)pyruvate + L-Phenylalanine  (cytosol)
   Genes: k141_1773_35

53. Aromatic amino acid aminotransferase tyrosine (aratyr4)
   Indolepyruvate + L-Tyrosine ⇌ 3-(4-Hydroxyphenyl)pyruvate + L-Tryptophan  (cytosol)
   Genes: k141_1773_35

54. L-phenylalanine oxidoreductase (decarboxylating) (PHEOR)
   O2 + L-Phenylalanine → CO2 + H2O + 2 Phenylacetamide  (cytosol)

55. Phosphoadenylyl selenate reductase  glutaredoxin (ADSELR2)
   3'-Phosphoadenylylselenate + Glutaredoxin (reduced) → Glutaredoxin (oxidized) + 2 H+ + Adenosine 3',5'-bisphosphate + Selenite  (cytosol)
   Genes: k141_565_10

56. Glutaredoxin reductase (GRXR), EC 1.8.4.2
   Glutaredoxin (oxidized) + 2 Reduced glutathione → Glutaredoxin (reduced) + Oxidized glutathione  (cytosol)
   Genes: k141_1217_24 or k141_1415_16 or k141_1633_28 or k141_565_10

57. Glutamine synthetase (GLNS_1)
   ATP + L-Glutamate + Ammonia → ADP + L-Glutamine + Phosphate  (cytosol)
   Genes: k141_1703_54 or k141_1751_8

58. Glutaminase (GLUN_1)
   L-Glutamine + H2O → L-Glutamate + H+ + Ammonia  (cytosol)
   Genes: k141_1096_3

59. Glutamyl tRNA synthetase (GLUTRS_2)
   ATP + L-Glutamate + TRNA (Glu) → AMP + L-Glutamyl-tRNA(Glu) + Diphosphate  (cytosol)
   Genes: k141_342_10

60. Phosphoserine aminotransferase (PSTA)
   3-Phosphohydroxypyruvate + L-Glutamate ⇌ 2-Oxoglutarate + O-Phospho-L-serine  (cytosol)
   Genes: k141_107_87

61. O-phospho-L-serine phosphohydrolase (PSP_1)
   H2O + O-Phospho-L-serine → Phosphate + L-Serine  (cytosol)
   Genes: k141_1563_14

62. Glycine oxidoreductase (NADH) (GOR1)
   Glyoxylate + 2 H+ + NADH + Ammonia → Glycine + H2O + NAD+  (cytosol)
   Genes: k141_162_32

63. Glycine oxidase (GOX)
   Glycine + H2O + O2 → Glyoxylate + Hydrogen peroxide + H+ + Ammonia  (cytosol)
   Genes: k141_247_11